A KEGG organism pathway
Organism: Streptococcus salivarius HSISS4 (Prokaryotes > Bacteria > Bacilli > Streptococcus)
Derived from the reference map by orthology, which does not show that the pathway is active here.

Genes
* ppiA (HSISS4_00431): Peptidyl-prolyl cis-trans isomerase [K03767; EC 5.2.1.8]

The pathway described above: Viral life cycle - HIV-1 - Streptococcus salivarius HSISS4
KEGG pathway ssah03250
Class: Genetic Information Processing > Information processing in viruses
